Arginine and proline metabolism in Escherichia coli DEC5A
Subsystem of AGORA2 Escherichia coli DEC5A, a genome-scale metabolic model of Escherichia coli DEC5A, version 2.01. It holds 44 reactions and 63 genes.

1. 1-Pyrroline-4-hydroxy-2-carboxylate aminohydrolase (decyclizing), EC 3.5.4.22
   1-Pyrroline-4-hydroxy-2-carboxylate + H2O + H+ <-> 2,5-Dioxopentanoate + Ammonium  (cytosol)
   Genes: ECDEC5A_RS21900

2. 5-deoxyadenosine nuclosidase
   5-Deoxyadenosine + H2O -> 5-deoxyribose + Adenine  (cytosol)

3. Trans-aconitate methyltransferase, EC 2.1.1.144
   trans-Aconitate + S-Adenosyl-L-methionine -> E-3-carboxy-2-pentenedioate 6-methyl ester + S-Adenosyl-L-homocysteine  (cytosol)
   Genes: ECDEC5A_RS15895 or WP_001286575.1

4. S-Adenosyl-L-methionine:[myelin-basic-protein]-arginine N-omega methyltransferase
   S-Adenosyl-L-methionine + [Myeline basic protein] L-arginine <-> S-Adenosyl-L-homocysteine + H+ + [Myeline basic protein] N(omega)-methyl-L-arginine  (cytosol)
   Genes: WP_000096047.1

5. acetylornithine transaminase, EC 2.6.1.11
   N(2)-acetyl-L-ornithine + 2-Oxoglutarate <-> 2-acetamido-5-oxopentanoate + L-glutamate  (cytosol)
   Genes: 868155.3.4652_7.peg

6. glutamate 5-kinase, EC 2.7.2.11
   ATP + L-glutamate -> ADP + L-Glutamate 5-phosphate  (cytosol)
   Genes: 868155.3.241.peg

7. Glutamate-5-semialdehyde dehydrogenase, reversible, EC 1.2.1.41
   L-Glutamate 5-phosphate + H+ + NADPH <-> L-Glutamate 5-semialdehyde + NADP+ + phosphate  (cytosol)
   Genes: 868155.3.242.peg

8. ornithine transacetylase, EC 2.3.1.35
   N(2)-acetyl-L-ornithine + L-glutamate <-> N-acetyl-L-glutamate(2-) + Ornithine  (cytosol)
   Genes: 868155.3.4651.peg

9. acetylglutamate kinase, EC 2.7.2.8
   N-acetyl-L-glutamate(2-) + ATP -> N-acetyl-L-gamma-glutamyl phosphate(3-) + ADP  (cytosol)
   Genes: (WP_001295507.1 or ECDEC5A_RS02975) or (ECDEC5A_RS02975 or WP_001295507.1)

10. L-Arginine:glycine amidinotransferase
   4-Aminobutanoate + L-arginine <-> 4-Guanidinobutanoate + Ornithine  (cytosol)
   Genes: ECDEC5A_RS03035 or ECDEC5A_RS00735 or ECDEC5A_RS19750 or ECDEC5A_RS10580

11. 4-Guanidinobutanoate amidinohydrolase
   4-Guanidinobutanoate + H2O <-> 4-Aminobutanoate + Urea  (cytosol)
   Genes: ECDEC5A_RS22255 or WP_001358763.1

12. Adenosylmethionine Decarboxylase, EC 4.1.1.50
   S-Adenosyl-L-methionine + H+ -> S-Adenosylmethioninamine + CO2  (cytosol)
   Genes: ECDEC5A_RS23335

13. allophanate hydrolase, EC 3.5.1.54
   Allophanate + H2O + 3 H+ -> 2 CO2 + 2 Ammonium  (cytosol)
   Genes: ECDEC5A_RS00590 and ECDEC5A_RS00585

14. amidase, EC 3.5.1.4
   4-Guanidinobutanamide + H2O -> 4-Guanidinobutanoate + Ammonium  (cytosol)
   Genes: ECDEC5A_RS22740

15. amidase, EC 3.5.1.4
   H2O + 2-Phenylacetamide -> Ammonium + phenylacetate  (cytosol)
   Genes: ECDEC5A_RS22740

16. amidase, EC 3.5.1.4
   Acetamide + H2O -> Acetate + Ammonium  (cytosol)
   Genes: ECDEC5A_RS22740

17. amidase, EC 3.5.1.4
   Acrylamide + H2O -> acrylate + Ammonium  (cytosol)
   Genes: ECDEC5A_RS22740

18. arginine decarboxylase, EC 4.1.1.19
   L-arginine + H+ -> agmatinium(2+) + CO2  (cytosol)
   Genes: ECDEC5A_RS02170 or ECDEC5A_RS08395 or (WP_000978640.1 or WP_001295380.1)

19. agmatinase, EC 3.5.3.11
   agmatinium(2+) + H2O -> Putrescine + Urea  (cytosol)
   Genes: ECDEC5A_RS08405 or WP_000105566.1

20. Spermidine:putrescine 4-aminobutyltransferase
   Putrescine + Spermidine <-> trimethylenediaminium + Homospermidine  (cytosol)
   Genes: WP_001301705.1 or ECDEC5A_RS03075

21. Putrescine:putrescine 4-aminobutyltransferase (ammonia-forming)
   2 Putrescine <-> Homospermidine + Ammonium  (cytosol)
   Genes: WP_001301705.1 or ECDEC5A_RS03075

22. Putrescine Transaminase, EC 2.6.1.29
   2-Oxoglutarate + Putrescine -> 4-Aminobutanal + L-glutamate  (cytosol)
   Genes: ECDEC5A_RS07225 or WP_001297164.1

23. Arginine racemase
   L-arginine <-> D-arginine  (cytosol)
   Genes: ECDEC5A_RS11090 or ECDEC5A_RS03575

24. Arginine succinyltransferase, EC 2.3.1.109
   L-arginine + Succinyl-CoA -> CoA + H+ + N2-Succinyl-L-arginine  (cytosol)
   Genes: WP_000989419.1 or ECDEC5A_RS14780

25. Succinylarginine dihydrolase, EC 2.6.1.69
   2 H2O + 2 H+ + N2-Succinyl-L-arginine -> CO2 + 2 Ammonium + N2-Succinyl-L-ornithine  (cytosol)
   Genes: ECDEC5A_RS14790 or WP_000995025.1

26. Succinylornithine transaminase, EC 2.6.1.81
   2-Oxoglutarate + N2-Succinyl-L-ornithine -> L-glutamate + N2-Succinyl-L-glutamate 5-semialdehyde  (cytosol)
   Genes: ECDEC5A_RS14775

27. Succinylglutamic semialdehyde dehydrogenase, EC 1.2.1.71
   H2O + NAD+ + N2-Succinyl-L-glutamate 5-semialdehyde -> 2 H+ + NADH + N2-Succinyl-L-glutamate  (cytosol)
   Genes: ECDEC5A_RS14785

28. Succinylglutamate desuccinylase, EC 3.5.1.96
   H2O + N2-Succinyl-L-glutamate -> L-glutamate + Succinate  (cytosol)
   Genes: (ECDEC5A_RS14795 or WP_000368529.1) or (WP_000368529.1 or ECDEC5A_RS14795)

29. Carbamate kinase
   ATP + CO2 + Ammonium -> ADP + Carbamoyl phosphate + 2 H+  (cytosol)
   Genes: WP_000855396.1 or WP_000038002.1 or WP_000661632.1 or ECDEC5A_RS21360 or ECDEC5A_RS22340

30. N-acetylornithine carbamoyltransferase, EC 2.1.3.9
   N(2)-acetyl-L-ornithine + Carbamoyl phosphate -> N-Acetyl-L-citrulline + phosphate  (cytosol)
   Genes: ECDEC5A_RS10575 or WP_000087269.1 or WP_000098609.1 or ECDEC5A_RS08415

31. Creatinine iminohydrolase
   creatinine + H2O + H+ <-> N-Methylhydantoin + Ammonium  (cytosol)
   Genes: ECDEC5A_RS17210 or WP_001176295.1

32. L-Erythro-4-Hydroxyglutamate:2-Oxoglutarate Aminotransferase, EC 2.6.1.1
   2-Oxoglutarate + erythro-4-hydroxy-L-glutamate(1-) -> 4-hydroxy-2-oxoglutarate(2-) + L-glutamate  (cytosol)
   Genes: ECDEC5A_RS19225

33. 2-dehydro-3-deoxy-phosphogluconate aldolase, EC 4.1.2.14
   4-hydroxy-2-oxoglutarate(2-) <-> glyoxylate + Pyruvate  (cytosol)
   Genes: (ECDEC5A_RS14030 and ECDEC5A_RS14030) or ECDEC5A_RS14030

34. gamma-glutamyl-gamma aminobutyric acid dehydrogenase, EC 1.2.1.-
   gamma-glutamyl-gamma-butyraldehyde + H2O + NADP+ <-> gamma-glutamyl-gamma aminobutyric acid + 2 H+ + NADPH  (cytosol)
   Genes: ECDEC5A_RS17075 or (WP_000799956.1 or ECDEC5A_RS05630)

35. Gamma-glutamyl-gamma aminobutyric acid dehydrogenase, NAD, EC 1.2.1.-
   gamma-glutamyl-gamma-butyraldehyde + H2O + NAD+ <-> gamma-glutamyl-gamma aminobutyric acid + 2 H+ + NADH  (cytosol)
   Genes: ECDEC5A_RS17075 or (WP_000799956.1 or ECDEC5A_RS05630)

36. methylthioadenosine nucleosidase, EC 3.2.2.16
   5-Methylthioadenosine + H2O -> 5-Methylthio-D-ribose + Adenine  (cytosol)
   Genes: ECDEC5A_RS23145 and ECDEC5A_RS23145

37. L-ProlineNADP+ 5-oxidoreductase, EC 1.5.1.2
   NADP+ + L-proline <-> 1-Pyrroline-5-carboxylate + 2 H+ + NADPH  (cytosol)
   Genes: WP_001301911.1 or ECDEC5A_RS22030

38. L-ProlineNAD+ 5-Oxidoreductase, EC 1.5.1.2, 1.5.99.8
   NAD+ + L-proline -> 1-Pyrroline-5-carboxylate + 2 H+ + NADH  (cytosol)
   Genes: ECDEC5A_RS22030 or WP_001301911.1

39. Proline Dehydrogenase, EC 1.5.-.-, 1.5.99.8
   FAD + L-proline -> 1-Pyrroline-5-carboxylate + FADH2 + H+  (cytosol)
   Genes: ECDEC5A_RS18820

40. Proline dehydrogenase (trans-4-Hydroxy-L-proline), EC 1.5.99.8
   trans-4-hydroxy-L-proline + FAD <-> L-1-Pyrroline-3-hydroxy-5-carboxylate + FADH2 + H+  (cytosol)
   Genes: ECDEC5A_RS18820

41. Glutathionylspermidine amidase, EC 3.5.1.78
   Glutathionylspermidine + H2O -> Reduced glutathione + Spermidine  (cytosol)
   Genes: ECDEC5A_RS07620

42. Glutathionylspermidine synthetase, EC 6.3.1.8
   ATP + Reduced glutathione + Spermidine -> ADP + Glutathionylspermidine + H+ + phosphate  (cytosol)
   Genes: ECDEC5A_RS07620

43. Spermidine acetyltransferase, EC 2.3.1.57
   Acetyl-CoA + Spermidine -> N(1)-acetylspermidinium(2+) + CoA + H+  (cytosol)
   Genes: WP_001138581.1 or ECDEC5A_RS15580

44. Spermidine acetyltransferase (N8), EC 2.3.1.57, 2.6.1.29
   Acetyl-CoA + Spermidine -> CoA + H+ + N(8)-acetylspermidinium(2+)  (cytosol)
   Genes: ECDEC5A_RS15580 or WP_001138581.1

Genes: ECDEC5A_RS21900, ECDEC5A_RS22255, WP_001358763.1, WP_001295507.1, ECDEC5A_RS02975, ECDEC5A_RS10575, WP_000087269.1, WP_000098609.1, ECDEC5A_RS08415, ECDEC5A_RS15895, WP_001286575.1, 868155.3.4652_7.peg, ECDEC5A_RS23335, ECDEC5A_RS08405, WP_000105566.1, ECDEC5A_RS00590, ECDEC5A_RS00585, ECDEC5A_RS22740, ECDEC5A_RS03035, ECDEC5A_RS00735, ECDEC5A_RS19750, ECDEC5A_RS10580, ECDEC5A_RS02170, ECDEC5A_RS08395, WP_000978640.1, WP_001295380.1, ECDEC5A_RS11090, ECDEC5A_RS03575, WP_000989419.1, ECDEC5A_RS14780, WP_000855396.1, WP_000038002.1, WP_000661632.1, ECDEC5A_RS21360, ECDEC5A_RS22340, ECDEC5A_RS17210, WP_001176295.1, ECDEC5A_RS14030, ECDEC5A_RS19225, 868155.3.242.peg, ECDEC5A_RS17075, WP_000799956.1, ECDEC5A_RS05630, 868155.3.241.peg, ECDEC5A_RS07620, WP_000096047.1, ECDEC5A_RS23145, 868155.3.4651.peg, WP_001301911.1, ECDEC5A_RS22030, ECDEC5A_RS18820, WP_001301705.1, ECDEC5A_RS03075, ECDEC5A_RS07225, WP_001297164.1, ECDEC5A_RS14790, WP_000995025.1, ECDEC5A_RS14795, WP_000368529.1, ECDEC5A_RS14785, ECDEC5A_RS14775, WP_001138581.1, ECDEC5A_RS15580